D-Glutamine and D-glutamate metabolism in Solitalea canadensis (strain ATCC 29591 / DSM 3403 / NBRC 15130 / NCIMB 12057 / USAM 9D)
Subsystem of Path2Models BMID000000142222, a genome-scale metabolic model of Solitalea canadensis (strain ATCC 29591 / DSM 3403 / NBRC 15130 / NCIMB 12057 / USAM 9D). It holds 7 reactions and 12 genes.
The model assigns no subsystems; reactions are grouped by the KEGG pathway of their KEGG reaction, so a group may be only a fragment of its pathway. Arrows are two-way because the pipeline did not curate directions.

1. L-Glutamine amidohydrolase (MNXR32746_i), EC 1.4.1.13, 1.4.7.1, 3.5.1.2, 3.5.1.38, 4.3.3.6, 6.3.5.4, 6.3.5.5
   H2O + L-glutamine zwitterion ⇌ NH4(+) + L-glutamate  (intracellular)
   Genes: Solca_2023 or Solca_1318
   KEGG R00256

2. L-glutamate:NAD+ oxidoreductase (deaminating) (MNXR32818_i), EC 1.4.1.2, 1.4.1.3, 1.4.1.4
   H2O + NAD(+) + L-glutamate ⇌ H(+) + NADH(2-) + NH4(+) + 2-oxoglutarate  (intracellular)
   Genes: Solca_0892 or Solca_3901 or Solca_1373 or Solca_1374 or Solca_2091 or Solca_2633 or Solca_3443
   KEGG R00243

3. L-Glutamate:NADP+ oxidoreductase (deaminating) (MNXR33333_i), EC 1.4.1.13, 1.4.1.2, 1.4.1.3, 1.4.1.4
   H2O + NADP(+) + L-glutamate ⇌ H(+) + NH4(+) + 2-oxoglutarate + NADPH  (intracellular)
   Genes: Solca_0892 or Solca_3901 or Solca_1373 or Solca_1374 or Solca_2091 or Solca_2633 or Solca_3443
   KEGG R00248

4. D-Glutamine amidohydrolase (MNXR6613_i), EC 3.5.1.2, 3.5.1.35, 3.5.1.38
   NH4(+) + D-glutamate ⇌ D-glutamine + H2O  (intracellular)
   Genes: Solca_2023
   KEGG R01579

5. glutamate racemase (MNXR31606_i), EC 5.1.1.3
   L-glutamate ⇌ D-glutamate  (intracellular)
   Genes: Solca_2939
   KEGG R00260

6. UDP-N-acetylmuramoyl-L-alanine:D-glutamate ligase(ADP-forming) (MNXR5205_i), EC 6.3.2.9
   H(+) + ADP + phosphate + UDP-N-acetylmuramoyl-L-alanyl-D-glutamate(4-) ⇌ UDP-N-acetylmuramoyl-L-alaninate(3-) + ATP + D-glutamate  (intracellular)
   Genes: Solca_2740
   KEGG R02783

7. UDP-N-acetylmuramate:L-alanine ligase (ADP-forming) (MNXR55986_i), EC 6.3.2.8
   H(+) + UDP-N-acetylmuramoyl-L-alaninate(3-) + ADP + phosphate ⇌ ATP + L-alanine zwitterion + UDP-N-acetyl-alpha-D-muramate  (intracellular)
   Genes: Solca_2737
   KEGG R03193

Genes: Solca_0892, Solca_3901, Solca_1373, Solca_1374, Solca_2091, Solca_2633, Solca_3443, Solca_2023, Solca_1318, Solca_2737, Solca_2740, Solca_2939